AGORA2 Enterococcus faecalis B1734: Nucleotide interconversion
Organism: Enterococcus faecalis B1734
71 reactions and 37 genes.

1. 2,3-Cyclic UMP 3-nucleotidohydrolase (23PDE2), EC 3.1.4.16
   2,3-cyclic UMP(1-) + H2O => 3-UMP(2-) + H+  (cytosol)
   Genes: S9K_RS17665 or S9K_RS04610

2. 2,3-Cyclic CMP 3-nucleotidohydrolase (23PDE4), EC 3.1.4.16
   2,3-Cyclic CMP + H2O => 3-cmp + H+  (cytosol)
   Genes: S9K_RS17665 or S9K_RS04610

3. 2,3-Cyclic AMP 3-nucleotidohydrolase (23PDE7), EC 3.1.4.16
   2,3-Cyclic AMP + H2O => 3-AMP(2-) + H+  (cytosol)
   Genes: S9K_RS04610 or S9K_RS17665

4. 2,3-Cyclic GMP 3-nucleotidohydrolase (23PDE9), EC 3.1.4.16
   2,3-Cyclic GMP + H2O => 3-GMP + H+  (cytosol)
   Genes: S9K_RS17665 or S9K_RS04610

5. Adenylate Kinase (ADK1), EC 2.7.4.3
   AMP + ATP <=> 2 ADP  (cytosol)
   Genes: 1157351.3.219_17.peg

6. adenylate kinase (Inorganic triphosphate) (ADK2), EC 2.7.4.3
   AMP + triphosphate(5-) <=> ADP + Diphosphate  (cytosol)
   Genes: S9K_RS05170

7. Adentylate Kinase (GTP) (ADK3), EC 2.7.4.10, 2.7.4.4
   AMP + GTP <=> ADP + GDP  (cytosol)
   Genes: 1157351.3.219_17.peg

8. Adenylate Cyclase (ADNCYC), EC 4.6.1.1
   ATP => 3,5-cyclic AMP(1-) + Diphosphate  (cytosol)
   Genes: S9K_RS16575 or S9K_RS16575

9. ADPribose Diphosphatase (ADPRDP), EC 3.6.1.13
   ADPribose + H2O => AMP + 2 H+ + alpha-D-Ribose 5-phosphate  (cytosol)
   Genes: S9K_RS16690

10. 3, 5-Bisphosphate Nucleotidase (BPNT), EC 3.1.3.7, 3.1.3.97
   H2O + adenosine 3,5-bismonophosphate(4-) => AMP + phosphate  (cytosol)

11. ATPcytidine 5-Phosphotransferase (CYTDK1), EC 2.7.1.213, 2.7.1.48
   ATP + Cytidine => ADP + CMP + H+  (cytosol)
   Genes: S9K_RS08090

12. cytidine kinase (GTP) (CYTDK2), EC 2.7.1.213, 2.7.1.48
   Cytidine + GTP => CMP + GDP + H+  (cytosol)
   Genes: S9K_RS08090

13. Cytidylate Kinase (CMP) (CYTK1), EC 2.7.4.14, 2.7.4.25
   ATP + CMP <=> ADP + CDP  (cytosol)
   Genes: S9K_RS11645

14. adenylate kinase (CTP) (ADK5)
   AMP + CTP <=> ADP + CDP  (cytosol)
   Genes: 1157351.3.219_17.peg

15. Nucleoside-Diphosphate Kinase (ATP:CDP) (NDPK3), EC 2.7.4.6
   ATP + CDP <=> ADP + CTP  (cytosol)
   Genes: S9K_RS09100

16. ribonucleoside-triphosphate reductase (CTP) (RNTR3), EC 1.17.4.2
   CTP + Reduced thioredoxin => dCTP + H2O + Oxidized thioredoxin  (cytosol)
   Genes: S9K_RS16945

17. adenylate kinase (dCTP) (ADK8)
   AMP + dCTP <=> ADP + dCDP  (cytosol)
   Genes: 1157351.3.219_17.peg

18. Cytidylate Kinase (dCMP) (CYTK2), EC 2.7.4.13, 2.7.4.14, 2.7.4.25
   ATP + dCMP <=> ADP + dCDP  (cytosol)
   Genes: S9K_RS11645

19. Nucleoside-Diphosphate Kinase (ATP:dCDP) (NDPK7), EC 2.7.4.6
   ATP + dCDP <=> ADP + dCTP  (cytosol)
   Genes: S9K_RS09100

20. Ribonucleoside-Diphosphate Reductase (CDP) (RNDR3), EC 1.17.4.1
   CDP + Reduced thioredoxin => dCDP + H2O + Oxidized thioredoxin  (cytosol)
   Genes: (S9K_RS11380 or S9K_RS06345) and S9K_RS06340 and S9K_RS06335

21. Deoxyuridine Kinase (ATP:Deoxyuridine) (DURIK1), EC 2.7.1.145, 2.7.1.21
   ATP + Deoxyuridine => ADP + dUMP + H+  (cytosol)
   Genes: S9K_RS16035

22. Thymidylate Synthase (TMDS), EC 2.1.1.45
   dUMP + 5,10-Methylenetetrahydrofolate => 7,8-Dihydrofolate + dTMP  (cytosol)
   Genes: 1157351.3.1525_20.peg or 1157351.3.3288_20.peg

23. DTMP Kinase (DTMPK), EC 2.7.4.12, 2.7.4.13, 2.7.4.9
   ATP + dTMP => ADP + dTDP  (cytosol)
   Genes: S9K_RS16995

24. adenylate kinase (dTTP) (ADK10)
   AMP + dTTP <=> ADP + dTDP  (cytosol)
   Genes: 1157351.3.219_17.peg

25. Nucleoside-Diphosphate Kinase (ATP:dTDP) (NDPK4), EC 2.7.4.6
   ATP + dTDP <=> ADP + dTTP  (cytosol)
   Genes: S9K_RS09100

26. Deoxyuridine Phosphorylase (DURIPP), EC 2.4.2.1, 2.4.2.2, 2.4.2.3, 2.4.2.4
   Deoxyuridine + phosphate <=> 2-Deoxy-D-ribose 1-phosphate + uracil  (cytosol)
   Genes: (S9K_RS04980 or S9K_RS04985) or S9K_RS04930

27. Inosine hydrolase (INSH), EC 3.2.2.8
   H2O + Inosine => Hypoxanthine + D-ribose  (cytosol)
   Genes: S9K_RS13405

28. hypoxanthine dehydrogenase (HXAND), EC 1.17.1.4
   H2O + Hypoxanthine + NAD+ => H+ + NADH + Xanthine  (cytosol)
   Genes: S9K_RS16105 or S9K_RS16105

29. Purine-Nucleoside Phosphorylase (Xanthosine) (PUNP7), EC 2.4.2.-, 2.4.2.1
   phosphate + xanthosine <=> alpha-D-Ribose 1-phosphate + Xanthine  (cytosol)
   Genes: S9K_RS04985 or S9K_RS04980

30. Purine-Nucleoside Phosphorylase (Adenosine) (PUNP1), EC 2.4.2.1
   Adenosine + phosphate <=> Adenine + alpha-D-Ribose 1-phosphate  (cytosol)
   Genes: S9K_RS04980 or S9K_RS04985

31. adenine deaminase (ADD), EC 3.5.4.2
   Adenine + H2O + H+ => Hypoxanthine + Ammonium  (cytosol)
   Genes: S9K_RS10070

32. Nucleoside-Diphosphate Kinase (ATP:GDP) (NDPK1), EC 2.7.4.6
   ATP + GDP <=> ADP + GTP  (cytosol)
   Genes: S9K_RS09100

33. Nucleoside-Diphosphate Kinase (ATP:UDP) (NDPK2), EC 2.7.4.6
   ATP + UDP <=> ADP + UTP  (cytosol)
   Genes: 1157351.3.1006_16.peg

34. CTP Synthase (NH3) (CTPS1), EC 6.3.4.2
   ATP + Ammonium + UTP => ADP + CTP + 2 H+ + phosphate  (cytosol)
   Genes: S9K_RS09705

35. UTPcytidine 5-phosphotransferase (CYTDK4), EC 2.7.1.48
   Cytidine + UTP => CMP + H+ + UDP  (cytosol)
   Genes: S9K_RS08090

36. ribonucleoside-triphosphate reductase (UTP) (RNTR4), EC 1.17.4.2
   Reduced thioredoxin + UTP => dUTP + H2O + Oxidized thioredoxin  (cytosol)
   Genes: S9K_RS16945

37. adenylate kinase (dUTP) (ADK11)
   AMP + dUTP <=> ADP + dUDP  (cytosol)
   Genes: 1157351.3.219_17.peg

38. Nucleoside-Diphosphate Kinase (ATP:dUDP) (NDPK6), EC 2.7.4.6
   ATP + dUDP <=> ADP + dUTP  (cytosol)
   Genes: S9K_RS09100

39. Uridine triphosphate:AMP phosphotransferase (UTPATPT), EC 2.7.4.10
   AMP + UTP <=> ADP + UDP  (cytosol)
   Genes: 1157351.3.219_17.peg

40. 5-Nucleotidase (AMP) (NTD7), EC 3.1.3.5
   AMP + H2O => Adenosine + phosphate  (cytosol)
   Genes: S9K_RS04610

41. Ribonucleoside-Diphosphate Reductase (ADP) (RNDR1), EC 1.17.4.1
   ADP + Reduced thioredoxin => dADP + H2O + Oxidized thioredoxin  (cytosol)
   Genes: S9K_RS06335 and S9K_RS06340 and (S9K_RS11380 or S9K_RS06345)

42. adenylate kinase (dATP) (ADK7)
   AMP + dATP <=> ADP + dADP  (cytosol)
   Genes: 1157351.3.219_17.peg

43. guanylate kinase (GMPdATP) (GK2), EC 2.7.4.8
   dATP + GMP <=> dADP + GDP  (cytosol)
   Genes: S9K_RS16225 or S9K_RS19075

44. Nucleoside-Diphosphate Kinase (ATP:dADP) (NDPK8), EC 2.7.4.6
   ATP + dADP <=> ADP + dATP  (cytosol)
   Genes: S9K_RS09100

45. ATP:AMP Phosphotransferase Ec:2.7.4.11 (r0345)
   ATP + dAMP(2-) <=> ADP + dADP  (cytosol)
   Genes: S9K_RS05170

46. Ribonucleoside-Diphosphate Reductase (GDP) (RNDR2), EC 1.17.4.1
   GDP + Reduced thioredoxin => dGDP + H2O + Oxidized thioredoxin  (cytosol)
   Genes: S9K_RS06335 and (S9K_RS11380 or S9K_RS06345) and S9K_RS06340

47. adenylate kinase (dGTP) (ADK9)
   AMP + dGTP <=> ADP + dGDP  (cytosol)
   Genes: 1157351.3.219_17.peg

48. Deoxyguanylate Kinase (dGMP:ATP) (DGK1), EC 2.7.4.12, 2.7.4.13, 2.7.4.8
   ATP + dGMP <=> ADP + dGDP  (cytosol)
   Genes: S9K_RS16225 or S9K_RS19075

49. Nucleoside-Diphosphate Kinase (ATP:dGDP) (NDPK5), EC 2.7.4.6
   ATP + dGDP <=> ADP + dGTP  (cytosol)
   Genes: S9K_RS09100

50. Ribonucleoside-Diphosphate Reductase (UDP) (RNDR4), EC 1.17.4.1
   Reduced thioredoxin + UDP => dUDP + H2O + Oxidized thioredoxin  (cytosol)
   Genes: S9K_RS06335 and (S9K_RS11380 or S9K_RS06345) and S9K_RS06340

51. ribonucleoside-triphosphate reductase (ATP) (RNTR1), EC 1.17.4.2
   ATP + Reduced thioredoxin => dATP + H2O + Oxidized thioredoxin  (cytosol)
   Genes: S9K_RS16945

52. ribonucleoside-triphosphate reductase (GTP) (RNTR2), EC 1.17.4.2
   GTP + Reduced thioredoxin => dGTP + H2O + Oxidized thioredoxin  (cytosol)
   Genes: S9K_RS16945

53. Sulfate Adenylyltransferase (SADT), EC 2.7.7.4
   ATP + H+ + sulfate => 5-adenylyl sulfate(2-) + Diphosphate  (cytosol)
   Genes: 1157351.3.1287_11.peg

54. Thymidine Kinase (ATP:Thymidine) (TMDK1), EC 2.7.1.145, 2.7.1.21
   ATP + Thymidine => ADP + dTMP + H+  (cytosol)
   Genes: S9K_RS16035

55. uridylate kinase (UMP) (URIDK1), EC 2.7.4.22
   ATP + UMP => ADP + UDP  (cytosol)
   Genes: 1157351.3.2245_15.peg

56. Adenylosuccinate Synthase (ADSS), EC 6.3.4.4
   L-aspartate + GTP + IMP => N6-(1,2-Dicarboxyethyl)-AMP + GDP + 2 H+ + phosphate  (cytosol)
   Genes: 1157351.3.57.peg

57. ITPcytidine 5-phosphotransferase (CYTDK3), EC 2.7.4.14
   Cytidine + ITP(3-) => CMP + H+ + IDP(3-)  (cytosol)
   Genes: S9K_RS11645

58. Nucleoside-Diphosphate Kinase (ATP:IDP) (NDPK9), EC 2.7.4.6
   ATP + IDP(3-) <=> ADP + ITP(3-)  (cytosol)
   Genes: S9K_RS09100

59. Deoxyadenosine Deaminase (DADA), EC 3.5.4.4
   2-deoxyadenosine + H2O + H+ => Deoxyinosine + Ammonium  (cytosol)
   Genes: S9K_RS04920

60. Deoxyadenosine Kinase (DADNK), EC 2.7.1.145, 2.7.1.74, 2.7.1.76
   ATP + 2-deoxyadenosine => ADP + dAMP(2-) + H+  (cytosol)
   Genes: S9K_RS07700 and S9K_RS07700

61. 5-Nucleotidase (dAMP) (NTD6), EC 3.1.3.5, 3.1.3.89
   dAMP(2-) + H2O => 2-deoxyadenosine + phosphate  (cytosol)
   Genes: S9K_RS04610

62. Guanylate Kinase (GMP:ATP) (GK1), EC 2.7.4.8
   ATP + GMP <=> ADP + GDP  (cytosol)
   Genes: S9K_RS16225 or S9K_RS19075

63. GMP Reductase (GMPR), EC 1.7.1.7
   GMP + 2 H+ + NADPH => IMP + NADP+ + Ammonium  (cytosol)
   Genes: 1157351.3.2274.peg

64. IMP Dehydrogenase (IMPD), EC 1.1.1.205
   H2O + IMP + NAD+ => H+ + NADH + Xanthosine 5-phosphate  (cytosol)
   Genes: 1157351.3.163_19.peg or 1157351.3.1867_19.peg

65. GMP Synthase (GMPS2), EC 6.3.5.2
   ATP + L-glutamine + H2O + Xanthosine 5-phosphate => AMP + L-glutamate + GMP + 2 H+ + Diphosphate  (cytosol)
   Genes: 1157351.3.4_17.peg

66. 5-Nucleotidase (GMP) (NTD9), EC 3.1.3.5
   GMP + H2O => Guanosine + phosphate  (cytosol)
   Genes: S9K_RS04610

67. Guanosine ribohydrolase (GNNUC), EC 3.2.2.1
   Guanosine + H2O => Guanine + D-ribose  (cytosol)
   Genes: S9K_RS13405

68. 5-Nucleotidase (XMP) (NTD10), EC 3.1.3.5
   H2O + Xanthosine 5-phosphate => phosphate + xanthosine  (cytosol)
   Genes: S9K_RS04610

69. Xanthosine hydrolase (XTSNH), EC 3.2.2.8
   H2O + xanthosine => D-ribose + Xanthine  (cytosol)
   Genes: S9K_RS13405

70. 5-Nucleotidase (dGMP) (NTD8), EC 3.1.3.5, 3.1.3.89
   dGMP + H2O => Deoxyguanosine + phosphate  (cytosol)
   Genes: S9K_RS04610

71. ATP:Deoxyguanosine 5-Phosphotransferase (r0456), EC 2.7.1.113
   ATP + Deoxyguanosine => ADP + dGMP + H+  (cytosol)
   Genes: S9K_RS07700 and S9K_RS07700

Genes: S9K_RS17665, S9K_RS04610, S9K_RS10070, 1157351.3.219_17.peg, S9K_RS05170, S9K_RS16575, S9K_RS16690, 1157351.3.57.peg, S9K_RS09705, S9K_RS08090, S9K_RS11645, S9K_RS04920, S9K_RS07700, S9K_RS16225, S9K_RS19075, S9K_RS16995, S9K_RS16035, S9K_RS04980, S9K_RS04985, S9K_RS04930, 1157351.3.2274.peg, 1157351.3.4_17.peg, S9K_RS13405, S9K_RS16105, 1157351.3.163_19.peg, 1157351.3.1867_19.peg, S9K_RS09100, 1157351.3.1006_16.peg, S9K_RS06335, S9K_RS06340, S9K_RS11380, S9K_RS06345, S9K_RS16945, 1157351.3.1287_11.peg, 1157351.3.1525_20.peg, 1157351.3.3288_20.peg, 1157351.3.2245_15.peg